# Cardiolipin Biosynthesis CL(20:2(11Z,14Z)/20:5(5Z,8Z,11Z,14Z,17Z)/18:4(6Z,9Z,12Z,15Z)/14:0) (SMP0337502)

Organism: Mus musculus
Category: Metabolite Pathway / Metabolic

## Description
Cardiolipin (CL) is an important component of the inner mitochondrial membrane where it constitutes about 20% of the total lipid composition. It is essential for the optimal function of numerous enzymes that are involved in mitochondrial energy metabolism (Wikipedia). Cardiolipin biosynthesis occurs mainly in the mitochondria, but there also exists an alternative synthesis route for CDP-diacylglycerol that takes place in the endoplasmic reticulum. This second route may supplement this pathway. All membrane-localized enzymes are coloured dark green in the image. First, dihydroxyacetone phosphate (or glycerone phosphate) from glycolysis is used by the cytosolic enzyme glycerol-3-phosphate dehydrogenase [NAD(+)] to synthesize sn-glycerol 3-phosphate. Second, the mitochondrial outer membrane enzyme glycerol-3-phosphate acyltransferase esterifies an acyl-group to the sn-1 position of sn-glycerol 3-phosphate to form 1-acyl-sn-glycerol 3-phosphate (lysophosphatidic acid or LPA). Third, the enzyme 1-acyl-sn-glycerol-3-phosphate acyltransferase converts LPA into phosphatidic acid (PA or 1,2-diacyl-sn-glycerol 3-phosphate) by esterifying an acyl-group to the sn-2 position of the glycerol backbone. PA is then transferred to the inner mitochondrial membrane to continue cardiolipin synthesis. Fourth, magnesium-dependent phosphatidate cytidylyltransferase catalyzes the conversion of PA into CDP-diacylglycerol. Fifth, CDP-diacylglycerol--glycerol-3-phosphate 3-phosphatidyltransferase synthesizes phosphatidylglycerophosphate (PGP). Sixth, phosphatidylglycerophosphatase and protein-tyrosine phosphatase dephosphorylates PGP to form phosphatidylglycerol (PG). Last, cardiolipin synthase catalyzes the synthesis of cardiolipin by transferring a phosphatidyl group from a second CDP-diacylglycerol to PG. It requires a divalent metal cation cofactor.

## Reactions among these elements
1. Dihydroxyacetone phosphate + NADH => Glycerol 3-phosphate + NAD; catalyst: Glycerol-3-phosphate dehydrogenase [NAD(+)], cytoplasmic (Gpd1)
2. Eicosadienoyl-CoA + Glycerol 3-phosphate => Coenzyme A + LysoPA(20:2(11Z,14Z)/0:0); catalyst: Glycerol-3-phosphate acyltransferase (Gpam)
3. LysoPA(20:2(11Z,14Z)/0:0) + Eicosapentaenoyl-CoA => Coenzyme A + PA(20:2(11Z,14Z)/20:5(5Z,8Z,11Z,14Z,17Z)); catalyst: 1-Acyl-sn-glycerol-3-phosphate acyltransferase epsilon

## Proteins
Glycerol-3-phosphate dehydrogenase [NAD(+)], cytoplasmic (Gpd1, P13707); Glycerol-3-phosphate dehydrogenase [NAD(+)], cytoplasmic (Gpd1, Q5DTS5); 1-Acyl-sn-glycerol-3-phosphate acyltransferase epsilon (Agpat5, Q9D1E8); 1-acyl-sn-glycerol-3-phosphate acyltransferase epsilon (Agpat5, Q8CGN6); Phosphatidate cytidylyltransferase 2 (Cds2, Q99L43); Phosphatidate cytidylyltransferase 2 (Cds2, Q6NSU1); CDP-diacylglycerol--glycerol-3-phosphate 3-phosphatidyltransferase, mitochondrial (Pgs1, Q8BHF7); CDP-diacylglycerol--glycerol-3-phosphate 3-phosphatidyltransferase, mitochondrial (Pgs1, Q8R4R7); Phosphatidylglycerophosphatase and protein-tyrosine phosphatase 1 (Ptpmt1, Q66GT5); Phosphatidylglycerophosphatase and protein-tyrosine phosphatase 1 (Ptpmt1, Q9D622); Glycerol-3-phosphate acyltransferase; Cardiolipin synthase

## Genes in the diagram
Gpam, Crls1

## Metabolites
Coenzyme A; Cytidine monophosphate; Cytidine triphosphate; Dihydroxyacetone phosphate; Eicosadienoyl-CoA; Eicosapentaenoyl-CoA; Glycerol 3-phosphate; Hydrogen Ion; LysoPA(20:2(11Z,14Z)/0:0); NAD; NADH; PA(20:2(11Z,14Z)/20:5(5Z,8Z,11Z,14Z,17Z)); PG(16:0/16:0); Phosphate; Pyrophosphate; Water

## References
PMID 3027100, PMID 3755721, PMID 3015943, PMID 1721057, PMID 16682971, PMID 16141072